# Cardiolipin Biosynthesis CL(18:1(9Z)/18:1(11Z)/18:2(9Z,12Z)/18:2(9Z,12Z)) (SMP0099393, PW100416)

Organism: Drosophila melanogaster
Category: Metabolic

## Reactions and transport
1. NADH + Dihydroxyacetone phosphate + Hydrogen Ion => NAD + Glycerol 3-phosphate; catalysed by Glycerol-3-phosphate dehydrogenase [NAD(+)], cytoplasmic (Gpdh)
2. Oleoyl-CoA + Glycerol 3-phosphate => Coenzyme A + LPA(18:1(9Z)/0:0); catalysed by BcDNA.GH07066 (mino)
3. LPA(18:1(9Z)/0:0) + cis-Vaccenoyl-CoA => Coenzyme A + PA(18:1(9Z)/18:1(11Z)); catalysed by 1-acyl-sn-glycerol-3-phosphate acyltransferase (Agpat1)
4. Transport: PA(18:1(9Z)/18:1(11Z)) [Mitochondrial Outer Membrane] => PA(18:1(9Z)/18:1(11Z)) [Mitochondrial Inner Membrane]
5. Cytidine triphosphate + PA(18:1(9Z)/18:1(11Z)) => CDP-DG(18:1(9Z)/18:1(11Z)) + Pyrophosphate; catalysed by Phosphatidate cytidylyltransferase (CdsA-RA); EC 2.7.7.41
6. CDP-DG(18:1(9Z)/18:1(11Z)) + Glycerol 3-phosphate => Cytidine monophosphate + PGP(18:1(9Z)/18:1(11Z)); catalysed by CDP-diacylglycerol--glycerol-3-phosphate 3-phosphatidyltransferase (PL D); EC 2.7.8.5
7. Water + PGP(18:1(9Z)/18:1(11Z)) => PG(18:1(9Z)/18:1(11Z)) + Phosphate; catalysed by Phosphatidylglycerophosphatase and protein-tyrosine phosphatase 1 (PTPMT1)
8. CDP-DG(18:2(9Z,12Z)/18:2(9Z,12Z)) + PG(18:1(9Z)/18:1(11Z)) => Cytidine monophosphate + CL(18:1(9Z)/18:1(11Z)/18:2(9Z,12Z)/18:2(9Z,12Z)); catalysed by Probable cardiolipin synthase (CMP-forming) (CLS)

## Linked pathways
Glycolysis via Dihydroxyacetone phosphate

## Proteins
Phosphatidate cytidylyltransferase (CdsA-RA, B6IDT4); BcDNA.GH07066 (mino, Q9Y137); 1-acyl-sn-glycerol-3-phosphate acyltransferase (Agpat1, Q9VYJ4); Glycerol-3-phosphate dehydrogenase [NAD(+)], cytoplasmic (Gpdh, Q9VML0); CDP-diacylglycerol--glycerol-3-phosphate 3-phosphatidyltransferase (PL D, Q9VE36); Phosphatidylglycerophosphatase and protein-tyrosine phosphatase 1 (PTPMT1, Q9VCI6); Probable cardiolipin synthase (CMP-forming) (CLS, Q9VBN4)

## Metabolites
CDP-DG(18:1(9Z)/18:1(11Z)); CDP-DG(18:2(9Z,12Z)/18:2(9Z,12Z)); CL(18:1(9Z)/18:1(11Z)/18:2(9Z,12Z)/18:2(9Z,12Z)); Coenzyme A; Cytidine monophosphate; Cytidine triphosphate; Dihydroxyacetone phosphate; Glycerol 3-phosphate; Hydrogen Ion; LPA(18:1(9Z)/0:0); NAD; NADH; Oleoyl-CoA; PA(18:1(9Z)/18:1(11Z)); PG(18:1(9Z)/18:1(11Z)); PGP(18:1(9Z)/18:1(11Z)); Phosphate; Pyrophosphate; Water; cis-Vaccenoyl-CoA

## Summary
Cardiolipin (CL) is an important component of the inner mitochondrial membrane where it constitutes about 20% of the total lipid composition. It is essential for the optimal function of numerous enzymes that are involved in mitochondrial energy metabolism (Wikipedia). Cardiolipin biosynthesis occurs mainly in the mitochondria, but there also exists an alternative synthesis route for CDP-diacylglycerol that takes place in the endoplasmic reticulum. This second route may supplement this pathway. All membrane-localized enzymes are coloured dark green in the image. First, dihydroxyacetone phosphate (or glycerone phosphate) from glycolysis is used by the cytosolic enzyme glycerol-3-phosphate dehydrogenase [NAD(+)] to synthesize sn-glycerol 3-phosphate. Second, the mitochondrial outer membrane enzyme glycerol-3-phosphate acyltransferase esterifies an acyl-group to the sn-1 position of sn-glycerol 3-phosphate to form 1-acyl-sn-glycerol 3-phosphate (lysophosphatidic acid or LPA). Third, the enzyme 1-acyl-sn-glycerol-3-phosphate acyltransferase converts LPA into phosphatidic acid (PA or 1,2-diacyl-sn-glycerol 3-phosphate) by esterifying an acyl-group to the sn-2 position of the glycerol backbone. PA is then transferred to the inner mitochondrial membrane to continue cardiolipin synthesis. Fourth, magnesium-dependent phosphatidate cytidylyltransferase catalyzes the conversion of PA into CDP-diacylglycerol. Fifth, CDP-diacylglycerol--glycerol-3-phosphate 3-phosphatidyltransferase synthesizes phosphatidylglycerophosphate (PGP). Sixth, phosphatidylglycerophosphatase and protein-tyrosine phosphatase dephosphorylates PGP to form phosphatidylglycerol (PG). Last, cardiolipin synthase catalyzes the synthesis of cardiolipin by transferring a phosphatidyl group from a second CDP-diacylglycerol to PG. It requires a divalent metal cation cofactor.